SRR9206191.asm1 (Gibbons-Lab/2021_microbiome_course_data): Metabolite Repair
Organism: an organism or community that the file does not name
8 reactions and 2 genes.
The model file names no subsystems; reactions are grouped by the subsystem or pathway that their identifiers have in BiGG, VMH, KEGG or MetaCyc, so a group may be only a fragment of its pathway.

1. NADH hydratase
   H2O + Nicotinamide adenine dinucleotide - reduced → (R)-NADHX  (cytosol)
   Genes: k141_111_74 (can also be spontaneous)

2. NADHX epimerase
   Adenosine 5'-(3-{5-[(2S)-5-carbamoyl-2-hydroxy-3,4-dihydropyridin-1-yl]-5-deoxy-?-D-ribofuranosyl} dihydrogen diphosphate) ⇌ (R)-NADHX  (cytosol)
   Genes: k141_71_68

3. NADH hydratase
   H2O + Nicotinamide adenine dinucleotide - reduced → Adenosine 5'-(3-{5-[(2S)-5-carbamoyl-2-hydroxy-3,4-dihydropyridin-1-yl]-5-deoxy-?-D-ribofuranosyl} dihydrogen diphosphate)  (cytosol)
   Genes: k141_111_74 (can also be spontaneous)

4. NADHX dehydratase
   ADP + Adenosine 5'-(3-{5-[(2S)-5-carbamoyl-2-hydroxy-3,4-dihydropyridin-1-yl]-5-deoxy-?-D-ribofuranosyl} dihydrogen diphosphate) → AMP + H+ + Nicotinamide adenine dinucleotide - reduced + Phosphate  (cytosol)
   Genes: k141_71_68

5. NADPH hydratase
   H2O + Nicotinamide adenine dinucleotide phosphate - reduced → (R)-NADPHX  (cytosol)
   Genes: k141_111_74 (can also be spontaneous)

6. NADPHX epimerase
   (R)-NADPHX ⇌ (S)-NADPHX  (cytosol)
   Genes: k141_71_68

7. NADPHX dehydratase
   ADP + (S)-NADPHX → AMP + H+ + Nicotinamide adenine dinucleotide phosphate - reduced + Phosphate  (cytosol)
   Genes: k141_71_68

8. NADPH hydratase
   H2O + Nicotinamide adenine dinucleotide phosphate - reduced → (S)-NADPHX  (cytosol)
   Genes: k141_111_74 (can also be spontaneous)

Genes: k141_111_74, k141_71_68